Heme synthesis in an organism or community that the file does not name
Subsystem of Glutamicibacter_sp_S15_bc15_testmultiplegenomes (TheMEMOLab/SalmonMicrobialGenomeAtlas_SMGA), a genome-scale metabolic model of an organism or community that the file does not name. It holds 8 reactions and 10 genes.

reaction | equation | compartment | EC | gene rule | PMID
glutamate-1-semialdehyde aminotransferase | L-Glutamate 1-semialdehyde <-> 5-Amino-4-oxopentanoate | cytosol | 5.4.3.8 | Glutamicibacter_sp._S15_bc15__testmultiplegenomes.RAST.CDS.3029 or Glutamicibacter_sp._S15_bc15__testmultiplegenomes.RAST.CDS.3028 | -
Porphobilinogen Synthase | 2 5-Amino-4-oxopentanoate -> 2 Water + proton + Porphobilinogen | cytosol | 4.2.1.24 | Glutamicibacter_sp._S15_bc15__testmultiplegenomes.RAST.CDS.3030 | -
Hydroxymethylbilane Synthase | Water + 4 Porphobilinogen -> Hydroxymethylbilane + 4 Ammonium | cytosol | 2.5.1.61, 4.3.1.8 | Glutamicibacter_sp._S15_bc15__testmultiplegenomes.RAST.CDS.3032 | -
Uroporphyrinogen-Iii Synthase | Hydroxymethylbilane -> Water + Uroporphyrinogen III | cytosol | 4.2.1.75 | (Glutamicibacter_sp._S15_bc15__testmultiplegenomes.RAST.CDS.3638 or Glutamicibacter_sp._S15_bc15__testmultiplegenomes.RAST.CDS.3637) or Glutamicibacter_sp._S15_bc15__testmultiplegenomes.RAST.CDS.3031 | -
Uroporphyrinogen Decarboxylase (Uroporphyrinogen Iii) | 4 proton + Uroporphyrinogen III -> 4 Carbon dioxide + Coproporphyrinogen III | cytosol | 4.1.1.37 | Glutamicibacter_sp._S15_bc15__testmultiplegenomes.RAST.CDS.3037 | -
Heme O synthase | Farnesyl diphosphate + Water + Protoheme -> Heme O + Diphosphate | cytosol | 2.5.1.- | Glutamicibacter_sp._S15_bc15__testmultiplegenomes.RAST.CDS.2763 | -
protoporphyrin hydrolase | 3 O2 + 2 Protoporphyrinogen IX -> 6 Water + 2 Protoporphyrin | cytosol | - | Glutamicibacter_sp._S15_bc15__testmultiplegenomes.RAST.CDS.3036 | -
uroporphyrinogen decarboxylase (uroporphyrinogen I) | UroporphyrinogenI + 4 proton -> 4 Carbon dioxide + Coproporphyrinogen I | cytosol | - | Glutamicibacter_sp._S15_bc15__testmultiplegenomes.RAST.CDS.3037 | -

Genes: Glutamicibacter_sp._S15_bc15__testmultiplegenomes.RAST.CDS.3029, Glutamicibacter_sp._S15_bc15__testmultiplegenomes.RAST.CDS.3028, Glutamicibacter_sp._S15_bc15__testmultiplegenomes.RAST.CDS.2763, Glutamicibacter_sp._S15_bc15__testmultiplegenomes.RAST.CDS.3032, Glutamicibacter_sp._S15_bc15__testmultiplegenomes.RAST.CDS.3030, Glutamicibacter_sp._S15_bc15__testmultiplegenomes.RAST.CDS.3036, Glutamicibacter_sp._S15_bc15__testmultiplegenomes.RAST.CDS.3638, Glutamicibacter_sp._S15_bc15__testmultiplegenomes.RAST.CDS.3637, Glutamicibacter_sp._S15_bc15__testmultiplegenomes.RAST.CDS.3031, Glutamicibacter_sp._S15_bc15__testmultiplegenomes.RAST.CDS.3037